Pathway: Biosynthesis of nucleotide sugars - Komagataeibacter xylinus
KEGG pathway gxl01250
Organism: Komagataeibacter xylinus (Prokaryotes > Bacteria > Alphaproteobacteria > Komagataeibacter)
The steps and any description are KEGG's general ones. This genome's genes are matched to them by orthology.
Class: Pathway map

## UDP-MurNAc biosynthesis, Fru-6P => UDP-MurNAc (module M00995, complete in this genome)
Step 1: D-Fructose 6-phosphate => D-Glucosamine 6-phosphate. L-Glutamine + D-Fructose 6-phosphate <=> L-Glutamate + D-Glucosamine 6-phosphate (R00768, EC 2.6.1.16). Catalysed by glutamine---fructose-6-phosphate transaminase (isomerizing): H845_872.
Step 2: D-Glucosamine 6-phosphate => alpha-D-Glucosamine 1-phosphate. alpha-D-Glucosamine 1-phosphate <=> D-Glucosamine 6-phosphate (R02060, EC 5.4.2.10). Catalysed by phosphoglucosamine mutase: H845_2598.
Step 3: alpha-D-Glucosamine 1-phosphate => N-Acetyl-alpha-D-glucosamine 1-phosphate. Acetyl-CoA + alpha-D-Glucosamine 1-phosphate <=> CoA + N-Acetyl-alpha-D-glucosamine 1-phosphate (R05332, EC 2.3.1.157). Catalysed by bifunctional UDP-N-acetylglucosamine pyrophosphorylase / glucosamine-1-phosphate N-acetyltransferase: H845_871.
Step 4: N-Acetyl-alpha-D-glucosamine 1-phosphate => UDP-N-acetyl-alpha-D-glucosamine. UTP + N-Acetyl-alpha-D-glucosamine 1-phosphate <=> Diphosphate + UDP-N-acetyl-alpha-D-glucosamine (R00416, EC 2.7.7.23). Catalysed by bifunctional UDP-N-acetylglucosamine pyrophosphorylase / glucosamine-1-phosphate N-acetyltransferase: H845_871.
Step 5: UDP-N-acetyl-alpha-D-glucosamine => UDP-N-acetyl-3-(1-carboxyvinyl)-D-glucosamine. Phosphoenolpyruvate + UDP-N-acetyl-alpha-D-glucosamine <=> UDP-N-acetyl-3-(1-carboxyvinyl)-D-glucosamine + Orthophosphate (R00660, EC 2.5.1.7). Catalysed by UDP-N-acetylglucosamine 1-carboxyvinyltransferase: H845_2530.
Step 6: UDP-N-acetyl-3-(1-carboxyvinyl)-D-glucosamine => UDP-N-acetylmuramate. UDP-N-acetylmuramate + NAD+ <=> UDP-N-acetyl-3-(1-carboxyvinyl)-D-glucosamine + NADH + H+ (R03191, EC 1.3.1.98). Catalysed by UDP-N-acetylmuramate dehydrogenase: H845_1981. Alternatively: UDP-N-acetylmuramate + NADP+ <=> UDP-N-acetyl-3-(1-carboxyvinyl)-D-glucosamine + NADPH + H+ (R03192, EC 1.3.1.98). Catalysed by UDP-N-acetylmuramate dehydrogenase: H845_1981.

## dTDP-L-Rha biosynthesis, Glc-1P => dTDP-L-Rha (module M00793, complete in this genome)
Step 1: D-Glucose 1-phosphate => dTDP-glucose. dTTP + D-Glucose 1-phosphate <=> Diphosphate + dTDP-glucose (R02328, EC 2.7.7.24). Catalysed by glucose-1-phosphate thymidylyltransferase: H845_6, H845_831.
Step 2: dTDP-glucose => dTDP-4-oxo-6-deoxy-D-glucose. dTDP-glucose <=> dTDP-4-oxo-6-deoxy-D-glucose + H2O (R06513, EC 4.2.1.46). Catalysed by dTDP-glucose 4,6-dehydratase: H845_5, H845_830.
Step 3: dTDP-4-oxo-6-deoxy-D-glucose <=> dTDP-4-dehydro-beta-L-rhamnose (R06514, EC 5.1.3.13). Catalysed by dTDP-4-dehydrorhamnose 3,5-epimerase: H845_812.
Step 4: dTDP-4-dehydro-beta-L-rhamnose => dTDP-L-rhamnose. dTDP-L-rhamnose + NADP+ <=> dTDP-4-dehydro-beta-L-rhamnose + NADPH + H+ (R02777, EC 1.1.1.133). Catalysed by dTDP-4-dehydrorhamnose reductase: H845_811.

## UDP-Glc biosynthesis, Glc => UDP-Glc (module M00549, complete in this genome)
Step 1: alpha-D-Glucose => alpha-D-Glucose 6-phosphate. ATP + alpha-D-Glucose <=> ADP + alpha-D-Glucose 6-phosphate (R01786, EC 2.7.1.2). Catalysed by glucokinase: H845_681.
Step 2: alpha-D-Glucose 6-phosphate => D-Glucose 1-phosphate. D-Glucose 1-phosphate <=> alpha-D-Glucose 6-phosphate (R00959, EC 5.4.2.2). Catalysed by phosphoglucomutase: H845_1641.
Step 3: D-Glucose 1-phosphate => UDP-glucose. UTP + D-Glucose 1-phosphate <=> Diphosphate + UDP-glucose (R00289, EC 2.7.7.9). Catalysed by UTP--glucose-1-phosphate uridylyltransferase: H845_1677.

## GDP-Man biosynthesis, Fru-6P => GDP-Man (module M01000, complete in this genome)
Step 1: D-Fructose 6-phosphate <=> D-Mannose 6-phosphate. D-Mannose 6-phosphate <=> D-Fructose 6-phosphate (R00772, EC 5.3.1.8). Catalysed by mannose-1-phosphate guanylyltransferase / mannose-6-phosphate isomerase: H845_2760, H845_308, H845_821.
Step 2: D-Mannose 6-phosphate <=> D-Mannose 1-phosphate (R01818, EC 5.4.2.8). Catalysed by phosphomannomutase: H845_1365, H845_1678.
Step 3: D-Mannose 1-phosphate => GDP-mannose. GTP + D-Mannose 1-phosphate <=> Diphosphate + GDP-mannose (R00885, EC 2.7.7.13). Catalysed by mannose-1-phosphate guanylyltransferase / mannose-6-phosphate isomerase: H845_2760, H845_308, H845_821.

## UDP-GlcA/GalA biosynthesis, UDP-Glc => UDP-GlcA => UDP-GalA (module M00999, complete in this genome)
Step 1: UDP-glucose => UDP-glucuronate. UDP-glucose + H2O + 2 NAD+ <=> UDP-glucuronate + 2 NADH + 2 H+ (R00286, EC 1.1.1.22). Catalysed by UDPglucose 6-dehydrogenase: H845_2571, H845_820.
Step 2: UDP-glucuronate <=> UDP-D-galacturonate (R01385, EC 5.1.3.6). Catalysed by UDP-glucuronate 4-epimerase: H845_2567.

## CMP-KDO biosynthesis, ribulose-5P => CMP-KDO (module M00063, partly present)
Step 1: D-Ribulose 5-phosphate => D-Arabinose 5-phosphate. D-Arabinose 5-phosphate <=> D-Ribulose 5-phosphate (R01530, EC 5.3.1.13). Catalysed by arabinose-5-phosphate isomerase: H845_552.
Step 2: D-Arabinose 5-phosphate => 3-Deoxy-D-manno-octulosonate 8-phosphate. 3-Deoxy-D-manno-octulosonate 8-phosphate + Orthophosphate <=> Phosphoenolpyruvate + D-Arabinose 5-phosphate + H2O (R03254, EC 2.5.1.55). Catalysed by 2-dehydro-3-deoxyphosphooctonate aldolase (KDO 8-P synthase): H845_1912.
Step 3: 3-Deoxy-D-manno-octulosonate 8-phosphate => 3-Deoxy-D-manno-octulosonate. Reaction R03350. No gene is listed for this step.
Step 4: 3-Deoxy-D-manno-octulosonate => CMP-3-deoxy-D-manno-octulosonate. CTP + 3-Deoxy-D-manno-octulosonate <=> Diphosphate + CMP-3-deoxy-D-manno-octulosonate (R03351, EC 2.7.7.38). Catalysed by 3-deoxy-manno-octulosonate cytidylyltransferase (CMP-KDO synthetase): H845_1658.

## ADP-LDmanHep biosynthesis, sedoheptulose-7P => ADP-LDmanHep (module M00064, partly present)
Step 1: Sedoheptulose 7-phosphate => D-glycero-beta-D-manno-Heptose 7-phosphate. Reaction R05645. No gene is listed for this step.
Step 2: D-glycero-beta-D-manno-Heptose 7-phosphate => D-glycero-beta-D-manno-Heptose 1,7-bisphosphate. ATP + D-glycero-beta-D-manno-Heptose 7-phosphate <=> ADP + D-glycero-beta-D-manno-Heptose 1,7-bisphosphate (R05646, EC 2.7.1.167). Catalysed by D-beta-D-heptose 7-phosphate kinase / D-beta-D-heptose 1-phosphate adenosyltransferase: H845_2711.
Step 3: D-glycero-beta-D-manno-Heptose 1,7-bisphosphate => D-glycero-beta-D-manno-Heptose 1-phosphate. Reaction R05647. No gene is listed for this step.
Step 4: D-glycero-beta-D-manno-Heptose 1-phosphate => ADP-D-glycero-beta-D-manno-heptose. ATP + D-glycero-beta-D-manno-Heptose 1-phosphate <=> Diphosphate + ADP-D-glycero-beta-D-manno-heptose (R05644, EC 2.7.7.70). Catalysed by D-beta-D-heptose 7-phosphate kinase / D-beta-D-heptose 1-phosphate adenosyltransferase: H845_2711.
Step 5: ADP-D-glycero-beta-D-manno-heptose <=> ADP-L-glycero-beta-D-manno-heptose (R05176, EC 5.1.3.20). Catalysed by ADP-L-glycero-D-manno-heptose 6-epimerase: H845_2806.

## UDP-GalNAcA biosynthesis, UDP-GlcNAc => UDP-GalNAcA (module M01036, partly present)
Step 1: UDP-N-acetyl-alpha-D-glucosamine => UDP-N-acetyl-2-amino-2-deoxy-D-glucuronate. UDP-N-acetyl-alpha-D-glucosamine + 2 NAD+ + H2O <=> UDP-N-acetyl-2-amino-2-deoxy-D-glucuronate + 2 NADH + 2 H+ (R00421, EC 1.1.1.136). Catalysed by UDP-N-acetyl-D-glucosamine/UDP-N-acetyl-D-galactosamine dehydrogenase: H845_2575.
Step 2: UDP-N-acetyl-2-amino-2-deoxy-D-glucuronate <=> UDP-N-acetyl-D-galactosaminuronic acid. Reaction R08706. No gene is listed for this step.
Step 3: From the substrate of step 1: UDP-N-acetyl-alpha-D-glucosamine <=> UDP-N-acetyl-D-galactosamine. Reaction R00418. No gene is listed for this step.
Step 4: UDP-N-acetyl-D-galactosamine => UDP-N-acetyl-D-galactosaminuronic acid. UDP-N-acetyl-D-galactosamine + 2 NAD+ + H2O <=> UDP-N-acetyl-D-galactosaminuronic acid + 2 NADH + 2 H+ (R06894, EC 1.1.1.-). Catalysed by UDP-N-acetyl-D-glucosamine/UDP-N-acetyl-D-galactosamine dehydrogenase: H845_2575.

## UDP-MurNAc biosynthesis, anhMurNAc => UDP-MurNAc (module M00996, partly present)
Step 1: 1,6-Anhydro-N-acetyl-beta-muramate => N-Acetylmuramic acid 6-phosphate. ATP + 1,6-Anhydro-N-acetyl-beta-muramate + H2O <=> ADP + N-Acetylmuramic acid 6-phosphate (R12755, EC 2.7.1.170). Catalysed by anhydro-N-acetylmuramic acid kinase: H845_1409.
Step 2: N-Acetylmuramic acid 6-phosphate => N-Acetylmuramate. Reaction R11785. No gene is listed for this step.
Step 3: N-Acetylmuramate => N-Acetylmuramic acid alpha-1-phosphate. Reaction R11024. No gene is listed for this step.
Step 4: N-Acetylmuramic acid alpha-1-phosphate => UDP-N-acetylmuramate. N-Acetylmuramic acid alpha-1-phosphate + UTP <=> UDP-N-acetylmuramate + Diphosphate (R11025, EC 2.7.7.99). Catalysed by N-acetyl-alpha-D-muramate 1-phosphate uridylyltransferase: H845_2666.

## Further reactions
- UDP-2-acetamido-2-deoxy-alpha-D-ribo-hex-3-uluronate => UDP-2-acetamido-3-amino-2,3-dideoxy-alpha-D-glucuronate. UDP-2-acetamido-2-deoxy-alpha-D-ribo-hex-3-uluronate + L-Glutamate <=> UDP-2-acetamido-3-amino-2,3-dideoxy-alpha-D-glucuronate + 2-Oxoglutarate (R10141, EC 2.6.1.98). Catalysed by UDP-2-acetamido-2-deoxy-ribo-hexuluronate aminotransferase: H845_619.
- UDP-glucose <=> UDP-alpha-D-galactose (R00291, EC 5.1.3.2). Catalysed by UDP-glucose 4-epimerase: H845_2726.
- alpha-D-Glucose 6-phosphate <=> D-Fructose 6-phosphate (R13199, EC 5.3.1.9). Catalysed by transaldolase / glucose-6-phosphate isomerase: H845_2908.
- D-Fructose => D-Fructose 6-phosphate. ATP + D-Fructose <=> ADP + D-Fructose 6-phosphate (R00760, EC 2.7.1.4). Catalysed by fructokinase: H845_1774.

## Modules complete in this genome
- UDP-Glc biosynthesis, Glc => UDP-Glc (M00549)
- dTDP-L-Rha biosynthesis, Glc-1P => dTDP-L-Rha (M00793)
- UDP-GlcNAc biosynthesis, prokaryotes, Fru-6P => UDP-GlcNAc (M00909)
- UDP-MurNAc biosynthesis, Fru-6P => UDP-MurNAc (M00995)
- UDP-GlcA/GalA biosynthesis, UDP-Glc => UDP-GlcA => UDP-GalA (M00999)
- GDP-Man biosynthesis, Fru-6P => GDP-Man (M01000)
